Actinomycetota (hariszaf/metabolic_toy_model): Glycine, serine and threonine metabolism
Organism: an organism or community that the file does not name
17 reactions and 22 genes.
The model file names no subsystems; reactions are grouped by the subsystem or pathway that their identifiers have in BiGG, VMH, KEGG or MetaCyc, so a group may be only a fragment of its pathway.

1. dihydrolipoylprotein:NAD+ oxidoreductase, EC 1.8.1.4
   NAD + Dihydrolipolprotein ⇌ NADH + H+ + Lipoylprotein  (cytosol)
   Genes: ENSB:wkNzdK7vzSk8VsH

2. ATP:L-aspartate 4-phosphotransferase, EC 2.7.2.4
   ATP + L-Aspartate ⇌ ADP + 4-Phospho-L-aspartate  (cytosol)
   Genes: ENSB:YuNXACgZ5cxdc63

3. L-Aspartate-4-semialdehyde:NADP+ oxidoreductase (phosphorylating), EC 1.2.1.11
   NADPH + H+ + 4-Phospho-L-aspartate → NADP + Phosphate + L-Aspartate4-semialdehyde  (cytosol)
   Genes: ENSB:M2ahCXs42xs0MI_

4. L-Homoserine:NAD+ oxidoreductase, EC 1.1.1.3
   NAD + L-Homoserine ⇌ NADH + H+ + L-Aspartate4-semialdehyde  (cytosol)
   Genes: ENSB:T9Ylavi3YZbW4CQ

5. L-Homoserine:NADP+ oxidoreductase, EC 1.1.1.3
   NADP + L-Homoserine ⇌ NADPH + H+ + L-Aspartate4-semialdehyde  (cytosol)
   Genes: ENSB:T9Ylavi3YZbW4CQ

6. ATP:(R)-glycerate 3-phosphotransferase, EC 2.7.1.31
   ATP + Glycerate → ADP + H+ + 3-Phosphoglycerate  (cytosol)
   Genes: ENSB:kUPAcAzNSmVJmz6 or ENSB:mZlx-UB8VYrMdbC

7. 3-Phospho-D-glycerate:NAD+ 2-oxidoreductase, EC 1.1.1.95
   NAD + 3-Phosphoglycerate ⇌ NADH + H+ + 3-Phosphonooxypyruvate  (cytosol)
   Genes: ENSB:9gK5NJzPW3zjXMi or ENSB:ImYQNH6DOXQj82i

8. 3-Phosphoserine:2-oxoglutarate aminotransferase, EC 2.6.1.52
   2-Oxoglutarate + phosphoserine ⇌ L-Glutamate + 3-Phosphonooxypyruvate  (cytosol)
   Genes: ENSB:lglFECNJys7PY_J

9. 5,10-Methylenetetrahydrofolate:glycine hydroxymethyltransferase, EC 2.1.2.1
   H2O + Glycine + 5-10-Methylenetetrahydrofolate ⇌ L-Serine + Tetrahydrofolate  (cytosol)
   Genes: ENSB:p0skL2ozQ-TVcsh

10. L-serine ammonia-lyase, EC 4.2.1.13, 4.3.1.17, 4.3.1.19
   L-Serine → NH3 + Pyruvate  (cytosol)
   Genes: (ENSB:hKCpVGt24g37o_G and ENSB:hKCpVGt24g37o_G) or ENSB:_MB6FzRoLjCjy3K

11. L-serine hydro-lyase [adding 1-C-(indol-3-yl)glycerol 3-phosphate; L-tryptophan and glyceraldehyde-3-phosphate-forming], EC 4.2.1.20
   L-Serine + Indoleglycerol phosphate → H2O + L-Tryptophan + Glyceraldehyde3-phosphate  (cytosol)
   Genes: ENSB:eL1hoOWPg2go6T_ and ENSB:Wt5BH20-FhYuetI

12. glycine:oxygen oxidoreductase (deaminating), EC 1.4.3.19, 1.4.3.2, 1.4.3.3
   H2O + O2 + Glycine → NH3 + H2O2 + Glyoxalate  (cytosol)
   Genes: ENSB:A0YG0MNQ4OYKF7C

13. ATP:L-homoserine O-phosphotransferase, EC 2.7.1.39
   ATP + L-Homoserine → ADP + H+ + O-Phospho-L-homoserine  (cytosol)
   Genes: ENSB:soIjO71zifq1SOC

14. O-phospho-L-homoserine phosphate-lyase (adding water;L-threonine-forming), EC 4.2.3.1, 4.2.99.2
   H2O + O-Phospho-L-homoserine → Phosphate + L-Threonine  (cytosol)
   Genes: ENSB:yHzAKeVZMSLhdMh

15. L-threonine ammonia-lyase (2-oxobutanoate-forming), EC 4.3.1.19
   L-Threonine → NH3 + 2-Oxobutyrate  (cytosol)
   Genes: ENSB:_MB6FzRoLjCjy3K

16. O-phospho-L-serine phosphohydrolase, EC 3.1.3.3
   H2O + phosphoserine → Phosphate + L-Serine  (cytosol)
   Genes: ENSB:MQrvgmvh7agW9iE or ENSB:WB7Ya1OZ5OGP160 or ENSB:Q3E2FN_Ymr2f5Iu

17. choline dehydrogenase, EC 1.1.1.1
   NAD + Choline ⇌ NADH + H+ + Betaine aldehyde  (cytosol)
   Genes: ENSB:eqMxT-4XISVx8RP or ENSB:E3SuXfagdANn9-i